Carnobacterium_maltaromaticum_A40_bc84__testmultiplegenomes.RAST.fbamodel (TheMEMOLab/SalmonMicrobialGenomeAtlas_SMGA): Starch and sucrose metabolism
Organism: Carnobacterium maltaromaticum
6 reactions and 17 genes.
The model file names no subsystems; reactions are grouped by the subsystem or pathway that their identifiers have in BiGG, VMH, KEGG or MetaCyc, so a group may be only a fragment of its pathway.

1. alpha,alpha-Trehalose:orthophosphate beta-D-glucosyltransferase, EC 2.4.1.64
   Phosphate + TRHL <-> D-Glucose + beta-D-Glucose 1-phosphate  (cytosol_0)
   Genes: Carnobacterium_maltaromaticum_A40_bc84__testmultiplegenomes.RAST.CDS.2782 or Carnobacterium_maltaromaticum_A40_bc84__testmultiplegenomes.RAST.CDS.2780 or Carnobacterium_maltaromaticum_A40_bc84__testmultiplegenomes.RAST.CDS.2779 or Carnobacterium_maltaromaticum_A40_bc84__testmultiplegenomes.RAST.CDS.2781

2. Maltose phosphate 1 beta D glucosyltransferase, EC 2.4.1.8
   Phosphate + Maltose <-> D-Glucose + beta-D-Glucose 1-phosphate  (cytosol_0)
   Genes: Carnobacterium_maltaromaticum_A40_bc84__testmultiplegenomes.RAST.CDS.2782 or Carnobacterium_maltaromaticum_A40_bc84__testmultiplegenomes.RAST.CDS.2780 or Carnobacterium_maltaromaticum_A40_bc84__testmultiplegenomes.RAST.CDS.2781 or Carnobacterium_maltaromaticum_A40_bc84__testmultiplegenomes.RAST.CDS.2779

3. alpha,alpha-Trehalose-6-phosphate phosphoglucohydrolase, EC 3.2.1.122, 3.2.1.93
   H2O + Trehalose 6-phosphate <-> D-Glucose + D-glucose-6-phosphate  (cytosol_0)
   Genes: Carnobacterium_maltaromaticum_A40_bc84__testmultiplegenomes.RAST.CDS.4163 or Carnobacterium_maltaromaticum_A40_bc84__testmultiplegenomes.RAST.CDS.4164

4. beta-D-Glucose 1-phosphate 1,6-phosphomutase, EC 5.4.2.6
   beta-D-Glucose 1-phosphate <-> beta-D-Glucose 6-phosphate  (cytosol_0)
   Genes: Carnobacterium_maltaromaticum_A40_bc84__testmultiplegenomes.RAST.CDS.2778

5. Maltose-6'-phosphate 6-phosphoglucohydrolase, EC 3.2.1.122
   H2O + maltose-6-phosphate -> D-Glucose + D-glucose-6-phosphate  (cytosol_0)
   Genes: Carnobacterium_maltaromaticum_A40_bc84__testmultiplegenomes.RAST.CDS.867

6. cellobiose glucohydrolase, EC 3.2.1.21, 3.2.1.74
   H2O + CELB -> 2 D-Glucose  (cytosol_0)
   Genes: Carnobacterium_maltaromaticum_A40_bc84__testmultiplegenomes.RAST.CDS.2384 or Carnobacterium_maltaromaticum_A40_bc84__testmultiplegenomes.RAST.CDS.3864 or Carnobacterium_maltaromaticum_A40_bc84__testmultiplegenomes.RAST.CDS.3865 or Carnobacterium_maltaromaticum_A40_bc84__testmultiplegenomes.RAST.CDS.3853 or Carnobacterium_maltaromaticum_A40_bc84__testmultiplegenomes.RAST.CDS.3855 or Carnobacterium_maltaromaticum_A40_bc84__testmultiplegenomes.RAST.CDS.2383 or Carnobacterium_maltaromaticum_A40_bc84__testmultiplegenomes.RAST.CDS.3854 or Carnobacterium_maltaromaticum_A40_bc84__testmultiplegenomes.RAST.CDS.3852 or Carnobacterium_maltaromaticum_A40_bc84__testmultiplegenomes.RAST.CDS.498